SRR9274695.asm1 (Gibbons-Lab/2021_microbiome_course_data): Transport, extracellular
Organism: an organism or community that the file does not name
42 reactions and 32 genes.
The model file names no subsystems; reactions are grouped by the subsystem or pathway that their identifiers have in BiGG, VMH, KEGG or MetaCyc, so a group may be only a fragment of its pathway.

1. Assumed Passive Diffusion into Extracellular Space
   (R)-Propane-1,2-diol [cytosol] <=> (R)-Propane-1,2-diol [extracellular space]

2. Acetaldehyde reversible transport
   Acetaldehyde [extracellular space] <=> Acetaldehyde [cytosol]
   Genes: none (spontaneous)

3. L alanine reversible transport via proton symport
   L-Alanine [extracellular space] + H+ [extracellular space] => L-Alanine [cytosol] + H+ [cytosol]
   Genes: k141_230_4

4. Alanine-Sodium symporter
   L-Alanine [extracellular space] + Sodium [extracellular space] => L-Alanine [cytosol] + Sodium [cytosol]
   Genes: k141_200_21 or k141_230_4

5. L-asparagine transport in via sodium symport
   L-Asparagine [extracellular space] + Sodium [extracellular space] => L-Asparagine [cytosol] + Sodium [cytosol]
   Genes: k141_200_21

6. Benzoate transport (diffusion)
   Benzoate [extracellular space] <=> Benzoate [cytosol]
   Genes: none (spontaneous)

7. CAATPS
   ATP [cytosol] + 2 Calcium [cytosol] + H2O [cytosol] => ADP [cytosol] + 2 Calcium [extracellular space] + H+ [extracellular space] + Phosphate [cytosol]
   Genes: k141_204_32

8. CO2 transporter via diffusion
   CO2 [extracellular space] <=> CO2 [cytosol]
   Genes: none (spontaneous)

9. Deoxyribose transport via ABC system
   ATP [cytosol] + Deoxyribose [extracellular space] + H2O [cytosol] => ADP [cytosol] + Deoxyribose [cytosol] + H+ [cytosol] + Phosphate [cytosol]
   Genes: k141_176_31

10. D lactate transport via proton symport
   H+ [extracellular space] + D-Lactate [extracellular space] => H+ [cytosol] + D-Lactate [cytosol]
   Genes: k141_337_109

11. Iron  II  transport
   Fe2+ [extracellular space] => Fe2+ [cytosol]
   Genes: k141_176_41 or k141_230_22 or k141_364_10 or k141_55_6

12. Glycoaldehydye reversible transport
   Glycolaldehyde [extracellular space] <=> Glycolaldehyde [cytosol]

13. D-glucose transport in via proton symport
   D-Glucose [extracellular space] + H+ [extracellular space] => D-Glucose [cytosol] + H+ [cytosol]
   Genes: k141_114_22 or k141_200_65

14. Glyceraldehyde facilitated diffusion
   D-Glyceraldehyde [extracellular space] <=> D-Glyceraldehyde [cytosol]
   Genes: k141_55_29

15. Glycolate transport via diffusion
   Glycolate [extracellular space] <=> Glycolate [cytosol]

16. Glycolate transport via proton symport, reversible
   Glycolate [extracellular space] + H+ [extracellular space] => Glycolate [cytosol] + H+ [cytosol]
   Genes: k141_337_109

17. Glycerol transport via channel
   Glycerol [cytosol] <=> Glycerol [extracellular space]
   Genes: k141_55_29

18. Glycine reversible transport via proton symport
   Glycine [extracellular space] + H+ [extracellular space] => Glycine [cytosol] + H+ [cytosol]
   Genes: k141_230_4

19. Glycine transport via sodium symport
   Glycine [extracellular space] + Sodium [extracellular space] => Glycine [cytosol] + Sodium [cytosol]
   Genes: k141_200_21

20. Guanine transport
   Guanine [extracellular space] <=> Guanine [cytosol]
   Genes: k141_375_2

21. H2O transport via diffusion
   H2O [extracellular space] <=> H2O [cytosol]
   Genes: k141_114_22 or k141_284_80 or k141_55_29 (can also be spontaneous)

22. Potassium reversible transport  via proton symport
   H+ [extracellular space] + Potassium [extracellular space] => H+ [cytosol] + Potassium [cytosol]
   Genes: k141_193_7 or (k141_111_31 and k141_193_7)

23. Lactose transport via proton symport
   H+ [extracellular space] + Lactose [extracellular space] => H+ [cytosol] + Lactose [cytosol]

24. L lactate reversible transport via proton symport
   H+ [extracellular space] + L-Lactate [extracellular space] => H+ [cytosol] + L-Lactate [cytosol]
   Genes: k141_337_109

25. D mannose transport in via proton symport
   H+ [extracellular space] + D-Mannose [extracellular space] => H+ [cytosol] + D-Mannose [cytosol]
   Genes: k141_194_1

26. Sodium transport (uniport)
   Sodium [extracellular space] => Sodium [cytosol]
   Genes: k141_114_22 or k141_114_33

27. Sodium proton antiporter  HNA is 11
   H+ [extracellular space] + Sodium [cytosol] => H+ [cytosol] + Sodium [extracellular space]
   Genes: k141_286_2 or k141_351_83 or k141_356_13 or k141_42_58

28. Ammonia reversible transport
   Ammonium [extracellular space] <=> Ammonium [cytosol]
   Genes: k141_111_26

29. NO transport (diffusion)
   Nitric oxide [extracellular space] <=> Nitric oxide [cytosol]

30. Octadecenoate  n C181  transport in via uniport
   Octadecenoate (n-C18:1) [extracellular space] <=> Octadecenoate (n-C18:1) [cytosol]

31. Heme transport
   Protoheme [extracellular space] <=> Protoheme [cytosol]

32. Phosphate reversible transport via symport
   H+ [extracellular space] + Phosphate [extracellular space] => H+ [cytosol] + Phosphate [cytosol]
   Genes: k141_216_20 or k141_289_3

33. Pantothenate reversible transport via proton symport
   H+ [extracellular space] + (R)-Pantothenate [extracellular space] => H+ [cytosol] + (R)-Pantothenate [cytosol]
   Genes: k141_44_66

34. L proline reversible transport via proton symport
   H+ [extracellular space] + L-Proline [extracellular space] => H+ [cytosol] + L-Proline [cytosol]
   Genes: k141_76_24

35. Na+/Proline-L symporter
   Sodium [extracellular space] + L-Proline [extracellular space] => Sodium [cytosol] + L-Proline [cytosol]
   Genes: k141_114_33

36. Putrescine/ornithine antiporter
   Ornithine [cytosol] + Putrescine [extracellular space] <=> Ornithine [extracellular space] + Putrescine [cytosol]

37. Spermidine transport in via proton antiport
   H+ [extracellular space] + Spermidine [cytosol] => H+ [cytosol] + Spermidine [extracellular space]

38. Succinate transport via proton symport
   H+ [extracellular space] + Succinate [extracellular space] => H+ [cytosol] + Succinate [cytosol]
   Genes: k141_119_27

39. Thymine reversible transport via facilated diffusion
   Thymine [extracellular space] <=> Thymine [cytosol]
   Genes: k141_375_2

40. Uracil transport via facilated diffusion
   Uracil [extracellular space] <=> Uracil [cytosol]
   Genes: k141_351_120 or k141_375_2

41. Urea transport via facilitate diffusion
   Urea [extracellular space] <=> Urea [cytosol]
   Genes: k141_102_14 or k141_114_22 or k141_114_33 or k141_55_29

42. D xylose reversible transport
   D-Xylose [extracellular space] <=> D-Xylose [cytosol]
   Genes: k141_298_20 or k141_326_31